One subsystem of Ochrobactrum_A_rhizosphaerae_MAG_01_testmultiplegenomes (TheMEMOLab/SalmonMicrobialGenomeAtlas_SMGA), a genome-scale metabolic model of an organism or community that the file does not name: 5 reactions and 5 genes.
The model file names no subsystems; reactions are grouped by the subsystem or pathway that their identifiers have in BiGG, VMH, KEGG or MetaCyc, so a group may be only a fragment of its pathway.

reaction | equation | compartment | EC | gene rule | PMID
1D myo Inositol 1 phosphate phosphohydrolase | H2O + 1D-myo-Inositol 1-phosphate => Phosphate + Myo-Inositol | cytosol | 3.1.3.25 | Ochrobactrum_A_rhizosphaerae_MAG_01__testmultiplegenomes.RAST.CDS.3749 or Ochrobactrum_A_rhizosphaerae_MAG_01__testmultiplegenomes.RAST.CDS.1821 | -
1D myo Inositol 4 phosphate phosphohydrolase | H2O + 1D-myo-Inositol 4-phosphate => Phosphate + Myo-Inositol | cytosol | 3.1.3.25 | Ochrobactrum_A_rhizosphaerae_MAG_01__testmultiplegenomes.RAST.CDS.3749 or Ochrobactrum_A_rhizosphaerae_MAG_01__testmultiplegenomes.RAST.CDS.1821 | -
2 4 63 5 Pentahydroxycyclohexanone hydro lyase | 2-Inosose => H2O + D-2,3-Diketo 4-deoxy-epi-inositol | cytosol | 4.2.1.44 | Ochrobactrum_A_rhizosphaerae_MAG_01__testmultiplegenomes.RAST.CDS.3751 | -
5 Deoxy glucuranate isomerase | 5dgclur <=> 2-Deoxy-5-keto-D-gluconic acid | cytosol | 5.3.1.- | Ochrobactrum_A_rhizosphaerae_MAG_01__testmultiplegenomes.RAST.CDS.3750 | -
ATP 5 dehydro 2 deoxy D gluconate 6 phosphotransferase | ATP + 2-Deoxy-5-keto-D-gluconic acid => H+ + ADP + 2-Deoxy-5-keto-D-gluconic acid 6-phosphate | cytosol | 2.7.1.92 | Ochrobactrum_A_rhizosphaerae_MAG_01__testmultiplegenomes.RAST.CDS.3753 | -

Genes: Ochrobactrum_A_rhizosphaerae_MAG_01__testmultiplegenomes.RAST.CDS.3749, Ochrobactrum_A_rhizosphaerae_MAG_01__testmultiplegenomes.RAST.CDS.1821, Ochrobactrum_A_rhizosphaerae_MAG_01__testmultiplegenomes.RAST.CDS.3751, Ochrobactrum_A_rhizosphaerae_MAG_01__testmultiplegenomes.RAST.CDS.3753, Ochrobactrum_A_rhizosphaerae_MAG_01__testmultiplegenomes.RAST.CDS.3750

Subsystem: Inositol phosphate metabolism